GCA_000024265.1 (dienerlab/2026_strain_course): starch biosynthesis
Organism: an organism or community that the file does not name
4 reactions.

1. D-glucose-6-phosphate aldose-ketose-isomerase (rxn00558_c0), EC 5.3.1.9
   D-glucose-6-phosphate <-> D-fructose-6-phosphate  (cytosol)

2. beta-D-Glucose 6-phosphate ketol-isomerase (rxn02380_c0), EC 5.3.1.9
   beta-D-Glucose 6-phosphate <-> D-fructose-6-phosphate  (cytosol)

3. alpha-D-Glucose 6-phosphate ketol-isomerase (rxn01977_c0), EC 5.3.1.9
   D-glucose-6-phosphate <-> beta-D-Glucose 6-phosphate  (cytosol)

4. alpha-D-Glucose 6-phosphate ketol-isomerase (rxn15364_c0), EC 5.3.1.9
   6-O-phosphonato-alpha-D-glucopyranose <-> 6-O-phosphonato-beta-D-fructofuranose  (cytosol)